One subsystem of iCN718 strain model 470.3356, a genome-scale metabolic model of Acinetobacter baumannii strain 470.3356: 5 reactions and 8 genes.

- Cys Gly C5H10N2O3S + H2O → L-Cysteine + Glycine in the cytosol. Alanyl aminopeptidase (cys-gly) (EC 3.4.11.1, 3.4.11.2, 3.4.11.23), encoded by ABAYE3540 or ABAYE1469 or ABAYE1209.
- ATP C10H12N5O13P3 + L-Cysteine + L-Glutamate ⇌ ADP C10H12N5O10P2 + Gamma-L-Glutamyl-L-cysteine + H+ + Phosphate in the cytosol. Gamma-glutamylcysteine synthetase (EC 6.3.2.2), encoded by ABAYE0116.
- ATP C10H12N5O13P3 + Gamma-L-Glutamyl-L-cysteine + Glycine ⇌ ADP C10H12N5O10P2 + Reduced glutathione + H+ + Phosphate in the cytosol. Glutathione synthetase (EC 6.3.2.3), encoded by ABAYE0147.
- 2 Reduced glutathione + Hydrogen peroxide ⇌ Oxidized glutathione + 2 H2O in the cytosol. Glutathione peridoxase (EC 1.11.1.9), encoded by ABAYE2184 or ABAYE3713.
- Reduced glutathione + H2O → Cys Gly C5H10N2O3S + L-Glutamate in the cytosol. Glutathione hydralase (periplasmic) (EC 3.4.19, 3.4.19.13), encoded by ABAYE2905.

Subsystem: Glutathione metabolism